Nitrogen metabolism in an organism or community that the file does not name
Subsystem of lane122s000542_bin.1.s (franciscozorrilla/soil_auxo), a genome-scale metabolic model of an organism or community that the file does not name. It holds 8 reactions and 5 genes.
The model file names no subsystems; reactions are grouped by the subsystem or pathway that their identifiers have in BiGG, VMH, KEGG or MetaCyc, so a group may be only a fragment of its pathway.

1. Agmatine deaminase, EC 3.5.3.12
   Agmatine + H2O -> N-Carbamoylputrescine + Ammonium  (cytosol)
   Rhea 18037, 18038; KEGG R01416; MetaNetX MNXR95529

2. N-carbamoylputrescine amidohydrolase
   N-Carbamoylputrescine + 2 H2O + H+ -> Bicarbonate + Ammonium + Putrescine  (cytosol)
   Genes: NODE_1_length_931149_cov_187_710032_526
   MetaNetX MNXR96483

3. Allantoinase, EC 3.5.2.5
   Allantoin + H2O -> Allantoate + H+  (cytosol)
   Genes: NODE_5_length_236978_cov_173_385697_202
   Rhea 30819, 30820; MetaNetX MNXR95769

4. Glycine cleavage system, cytosol, EC 1.4.4.2, 1.8.1.4, 2.1.2.10
   CO2 + 5,10-Methylenetetrahydrofolate + NADH + Ammonium -> Glycine + NAD+ + 5,6,7,8-Tetrahydrofolate  (cytosol)
   Genes: NODE_6_length_236960_cov_146_078786_141
   Rhea 27758, 27759; KEGG R01221; MetaNetX MNXR100330

5. Nitric oxide dioxygenase, EC 1.14.12.17
   NADH + 2 Nitric oxide + 2 O2 -> H+ + NAD+ + 2 Nitrate  (cytosol)
   Genes: NODE_5_length_236978_cov_173_385697_97
   Rhea 19469, 19470; KEGG R05724; MetaNetX MNXR101996

6. Nitric oxide dioxygenase, EC 1.14.12.17
   NADPH + 2 Nitric oxide + 2 O2 -> H+ + NADP+ + 2 Nitrate  (cytosol)
   Genes: NODE_5_length_236978_cov_173_385697_97
   Rhea 19465, 19466; KEGG R05725; MetaNetX MNXR101997

7. Nitrite Reductase (Ubiquinole-8, periplasm)
   2 H+ [periplasm] + Nitrite [periplasm] + 3 Ubiquinol-8 [cytosol] -> 2 H2O [periplasm] + Ammonium [periplasm] + 3 Ubiquinone-8 [cytosol]
   Rhea 29155, 29156; MetaNetX MNXR102064

8. Ureidoglycolate hydrolase, EC 3.5.1.116, 3.5.3.19
   H2O + 2 H+ + (-)-Ureidoglycolate -> CO2 + Glyoxylate + 2 Ammonium  (cytosol)
   Genes: NODE_2_length_640104_cov_155_374550_506
   Rhea 19809, 19810; KEGG R00469; MetaNetX MNXR105091